One subsystem of The Consensus Genome-Scale Metabolic Model of Yeast (hongzhonglu/digital_cell_course), a genome-scale metabolic model of Saccharomyces cerevisiae S288C: 10 reactions and 10 genes.

reaction | equation | compartment | EC | gene rule | PMID
2-dehydropantoate 2-reductase | 2-dehydropantoate + H+ + NADPH => (R)-pantoate + NADP(+) | cytoplasm | 1.1.1.169 | PAN5 [YHR063C] | -
pantothenate synthase | (R)-pantoate + ATP + beta-alanine => (R)-pantothenate + AMP + diphosphate + H+ | cytoplasm | 6.3.2.1 | PAN6 [YIL145C] | -
pantothenate kinase | (R)-pantothenate + ATP => (R)-4'-phosphopantothenic acid + ADP + H+ | cytoplasm | 2.7.1.33 | CAB1 [YDR531W] | -
phosphopantothenate-cysteine ligase | (R)-4'-phosphopantothenic acid + CTP + L-cysteine => CMP + diphosphate + H+ + N-[(R)-4-phosphonopantothenoyl]-L-cysteine | cytoplasm | 6.3.2.5 | CAB2 [YIL083C] | -
phosphopantothenoylcysteine decarboxylase | H+ + N-[(R)-4-phosphonopantothenoyl]-L-cysteine => CO2 + pantetheine 4'-phosphate | cytoplasm | 4.1.1.36 | CAB3 [YKL088W] and SIS2 [YKR072C] and VHS3 [YOR054C] | -
pantetheine-phosphate adenylyltransferase | ATP + H+ + pantetheine 4'-phosphate => 3'-dephospho-CoA + diphosphate | cytoplasm | 2.7.7.3 | CAB4 [YGR277C] | 19266201
dephospho-CoA kinase | 3'-dephospho-CoA + ATP => ADP + CoA + H+ | cytoplasm | - | CAB5 [YDR196C] | -
3-methyl-2-oxobutanoate hydroxymethyltransferase | 3-methyl-2-oxobutanoate + 5,10-methylenetetrahydrofolate + H2O => 2-dehydropantoate + THF | mitochondrion | 2.1.2.11 | ECM31 [YBR176W] | -
panthetheine-phosphate adenylyltransferase | ATP + H+ + pantetheine 4'-phosphate => 3'-dephospho-CoA + diphosphate | mitochondrion | - | - | -
dephospho-CoA kinase | 3'-dephospho-CoA + ATP => ADP + CoA + H+ | mitochondrion | 2.7.1.24 | CAB5 [YDR196C] | -

Subsystem: Pantothenate and coa biosynthesis